A KEGG organism pathway
Organism: Ralstonia pseudosolanacearum RS 476 (Prokaryotes > Bacteria > Betaproteobacteria > Ralstonia)
The steps and any description are KEGG's general ones. This genome's genes are matched to them by orthology.
Only part of this genome's gene assignments is listed here.

## Reaction sequence 1
1. L-Aspartate => 4-Phospho-L-aspartate. ATP + L-Aspartate <=> ADP + 4-Phospho-L-aspartate (R00480, EC 2.7.2.4). Catalysed by aspartate kinase: CDC45_06010.
2. 4-Phospho-L-aspartate => L-Aspartate 4-semialdehyde. L-Aspartate 4-semialdehyde + Orthophosphate + NADP+ <=> 4-Phospho-L-aspartate + NADPH + H+ (R02291, EC 1.2.1.11). Catalysed by aspartate-semialdehyde dehydrogenase: asd (CDC45_10165).
3. L-Aspartate 4-semialdehyde => (2S,4S)-4-Hydroxy-2,3,4,5-tetrahydrodipicolinate. L-Aspartate 4-semialdehyde + Pyruvate <=> (2S,4S)-4-Hydroxy-2,3,4,5-tetrahydrodipicolinate + H2O (R10147, EC 4.3.3.7). Catalysed by 4-hydroxy-tetrahydrodipicolinate synthase: dapA (CDC45_03445), CDC45_05875, CDC45_10775.
4. (2S,4S)-4-Hydroxy-2,3,4,5-tetrahydrodipicolinate => 2,3,4,5-Tetrahydrodipicolinate. 2,3,4,5-Tetrahydrodipicolinate + NAD+ + H2O <=> (2S,4S)-4-Hydroxy-2,3,4,5-tetrahydrodipicolinate + NADH + H+ (R04198, EC 1.17.1.8). Catalysed by 4-hydroxy-tetrahydrodipicolinate reductase: CDC45_13980. Alternatively: 2,3,4,5-Tetrahydrodipicolinate + NADP+ + H2O <=> (2S,4S)-4-Hydroxy-2,3,4,5-tetrahydrodipicolinate + NADPH + H+ (R04199, EC 1.17.1.8). Catalysed by 4-hydroxy-tetrahydrodipicolinate reductase: CDC45_13980.
5. 2,3,4,5-Tetrahydrodipicolinate => N-Succinyl-2-L-amino-6-oxoheptanedioate. Succinyl-CoA + 2,3,4,5-Tetrahydrodipicolinate + H2O <=> CoA + N-Succinyl-2-L-amino-6-oxoheptanedioate (R04365, EC 2.3.1.117). Catalysed by 2,3,4,5-tetrahydropyridine-2,6-dicarboxylate N-succinyltransferase: dapD (CDC45_07170).
6. N-Succinyl-2-L-amino-6-oxoheptanedioate <=> N-Succinyl-LL-2,6-diaminoheptanedioate. N-Succinyl-LL-2,6-diaminoheptanedioate + 2-Oxoglutarate <=> N-Succinyl-2-L-amino-6-oxoheptanedioate + L-Glutamate (R04475, EC 2.6.1.17). Catalysed by acetylornithine/N-succinyldiaminopimelate aminotransferase: CDC45_12400; N-succinyldiaminopimelate aminotransferase: CDC45_07175.
7. N-Succinyl-LL-2,6-diaminoheptanedioate => LL-2,6-Diaminoheptanedioate. N-Succinyl-LL-2,6-diaminoheptanedioate + H2O <=> Succinate + LL-2,6-Diaminoheptanedioate (R02734, EC 3.5.1.18). Catalysed by succinyl-diaminopimelate desuccinylase: CDC45_07155.
8. LL-2,6-Diaminoheptanedioate <=> meso-2,6-Diaminoheptanedioate (R02735, EC 5.1.1.7). Catalysed by diaminopimelate epimerase: CDC45_00695.
9. meso-2,6-Diaminoheptanedioate => L-Lysine. meso-2,6-Diaminoheptanedioate <=> L-Lysine + CO2 (R00451, EC 4.1.1.20). Catalysed by diaminopimelate decarboxylase: lysA (CDC45_15190).

## Further reactions
* meso-2,6-Diaminoheptanedioate => UDP-N-acetylmuramoyl-L-alanyl-gamma-D-glutamyl-meso-2,6-diaminopimelate. ATP + UDP-N-acetylmuramoyl-L-alanyl-D-glutamate + meso-2,6-Diaminoheptanedioate <=> ADP + Orthophosphate + UDP-N-acetylmuramoyl-L-alanyl-gamma-D-glutamyl-meso-2,6-diaminopimelate (R02788, EC 6.3.2.13). Catalysed by UDP-N-acetylmuramoyl-L-alanyl-D-glutamate--2,6-diaminopimelate ligase: CDC45_14505.
* UDP-N-acetylmuramoyl-L-alanyl-gamma-D-glutamyl-meso-2,6-diaminopimelate => UDP-N-acetylmuramoyl-L-alanyl-D-glutamyl-6-carboxy-L-lysyl-D-alanyl-D-alanine. ATP + UDP-N-acetylmuramoyl-L-alanyl-gamma-D-glutamyl-meso-2,6-diaminopimelate + D-Alanyl-D-alanine <=> ADP + Orthophosphate + UDP-N-acetylmuramoyl-L-alanyl-D-glutamyl-6-carboxy-L-lysyl-D-alanyl-D-alanine (R04617, EC 6.3.2.10). Catalysed by UDP-N-acetylmuramoyl-tripeptide--D-alanyl-D-alanine ligase: CDC45_14500.
* L-Homoserine <=> L-Aspartate 4-semialdehyde. L-Homoserine + NAD+ <=> L-Aspartate 4-semialdehyde + NADH + H+ (R01773, EC 1.1.1.3). Catalysed by homoserine dehydrogenase: CDC45_06840.
* L-Homoserine <=> L-Aspartate 4-semialdehyde. L-Homoserine + NADP+ <=> L-Aspartate 4-semialdehyde + NADPH + H+ (R01775, EC 1.1.1.3). Catalysed by homoserine dehydrogenase: CDC45_06840.

Name of this pathway: Lysine biosynthesis - Ralstonia pseudosolanacearum RS 476
KEGG pathway rpu00300
Class: Metabolism > Amino acid metabolism

## Modules complete in this genome
* Lysine biosynthesis, succinyl-DAP pathway, aspartate => lysine (M00016)
